2'-deoxy-alpha-D-ribose 1-phosphate degradation in an organism or community that the file does not name
Subsystem of BC (cumbof/muODE), a genome-scale metabolic model of an organism or community that the file does not name. It holds 5 reactions and 1 gene.

reaction | equation | compartment | EC | gene rule | PMID
rxn00171_c0: acetaldehyde:NAD+ oxidoreductase (CoA-acetylating) | NAD + CoA + Acetaldehyde ⇌ H+ + NADH + Acetyl-CoA | cytosol | 1.2.1.10 | - | -
rxn00778_c0: D-Ribose 1,5-phosphomutase | Ribose 1-phosphate ⇌ ribose-5-phosphate | cytosol | 5.4.2.2 | CP022412_2_3144 | -
rxn00869_c0: butanal:NAD+ oxidoreductase (CoA-acylating) | NAD + CoA + Butanal ⇌ H+ + NADH + Butyryl-CoA | cytosol | 1.2.1.10 | - | -
rxn01986_c0: 2-Deoxy-D-ribose 1-phosphate 1,5-phosphomutase | deoxyribose-1-phosphate ⇌ deoxyribose-5-phosphate | cytosol | 5.4.2.7 | - | -
rxn15115_c0: D-Ribose 1,5-phosphomutase | Ribose 1-phosphate ⇌ alpha-D-Ribose 5-phosphate | cytosol | 5.4.2.2 | CP022412_2_3144 | -